One subsystem of Model Exported from COBRA Toolbox (emilpaulitz/PCM), a genome-scale metabolic model of an organism or community that the file does not name: 4 reactions and 4 genes.

1. ATP:selenate adenylyltransferase, EC 2.7.7.4
   Adenosine 5-triphosphate + H+, proton + Selenate + 0.413873 prot_Q43870 → Diphosphate, Pyrophosphate + Adenylyl selenate  (chloroplast)
   Genes: At1g19920
   Note: Imported from aragem model, gpr from Uniprot

2. ATP:selenate adenylyltransferase, EC 2.7.7.4
   Adenosine 5-triphosphate + H+, proton + Selenate + 0.39706 prot_Q9LIK9 → Diphosphate, Pyrophosphate + Adenylyl selenate  (chloroplast)
   Genes: At3g22890
   Note: Imported from aragem model, gpr from Uniprot

3. ATP:selenate adenylyltransferase, EC 2.7.7.4
   Adenosine 5-triphosphate + H+, proton + Selenate + 0.401466 prot_O23324 → Diphosphate, Pyrophosphate + Adenylyl selenate  (chloroplast)
   Genes: At4g14680
   Note: Imported from aragem model, gpr from Uniprot

4. ATP:selenate adenylyltransferase, EC 2.7.7.4
   Adenosine 5-triphosphate + H+, proton + Selenate + 0.402207 prot_Q9S7D8 → Diphosphate, Pyrophosphate + Adenylyl selenate  (chloroplast)
   Genes: At5g43780
   Note: Imported from aragem model, gpr from Uniprot

Subsystem: MetaCyc:selenate reduction